filtered-Reactions.tbl (DriesClose/Validation-PaRMMoSaHN): peptidoglycan maturation (meso-diaminopimelate containing)
Organism: an organism or community that the file does not name
5 reactions and 1 gene.

1. murein D,D-carboxypeptidase (murein5p5p) (periplasm) (rxn08892_c0), EC 3.4.16.4
   H2O + two linked disacharide pentapeptide murein units (uncrosslinked, middle of chain) <-> D-Alanine + two linked disacharide pentapeptide and tetrapeptide murein units (uncrosslinked, middle of chain)  (cytosol)
   Genes: OCPOBL_00045

2. murein D,D-carboxypeptidase (murein5px4p) (periplasm) (rxn08890_c0), EC 3.4.16.4
   D-Alanine + two disacharide linked murein units, tetrapeptide corsslinked tetrapeptide (A2pm->D-ala) (middle of chain) -> H2O + two disacharide linked murein units, pentapeptide crosslinked tetrapeptide (A2pm->D-ala) (middle of chain)  (cytosol)
   Genes: OCPOBL_00045

3. murein D,D-carboxypeptidase (murein5px4px4p) (periplasm) (rxn08891_c0), EC 3.4.16.4
   D-Alanine + three disacharide linked murein units (tetrapeptide crosslinked tetrapeptide (A2pm->D-ala) & tetrapeptide corsslinked tetrapeptide (A2pm->D-ala)) (middle of chain) -> H2O + three disacharide linked murein units (pentapeptide crosslinked tetrapeptide (A2pm->D-ala) tetrapeptide corsslinked tetrapeptide (A2pm->D-ala)) (middle of chain)  (cytosol)
   Genes: OCPOBL_00045

4. murein D,D-carboxypeptidase (murein5p4p) (periplasm) (rxn08893_c0), EC 3.4.16.4
   H2O + two linked disacharide pentapeptide and tetrapeptide murein units (uncrosslinked, middle of chain) <-> D-Alanine + two linked disacharide tetrapeptide murein units (uncrosslinked, middle of chain)  (cytosol)
   Genes: OCPOBL_00045

5. murein D,D-carboxypeptidase (murein5p3p) (periplasm) (rxn08894_c0), EC 3.4.16.4
   H2O + two linked disacharide pentapeptide and tripeptide murein units (uncrosslinked, middle of chain) <-> D-Alanine + two linked disacharide tetrapeptide and tripeptide murein units (uncrosslinked, middle of chain)  (cytosol)
   Genes: OCPOBL_00045